# Cardiolipin Biosynthesis CL(16:0/16:0/20:4(5Z,8Z,11Z,14Z)/18:1(9Z)) (SMP0068468, PW069481)

Organism: Mus musculus
Category: Metabolic

## Summary
Cardiolipin (CL) is an important component of the inner mitochondrial membrane where it constitutes about 20% of the total lipid composition. It is essential for the optimal function of numerous enzymes that are involved in mitochondrial energy metabolism (Wikipedia). Cardiolipin biosynthesis occurs mainly in the mitochondria, but there also exists an alternative synthesis route for CDP-diacylglycerol that takes place in the endoplasmic reticulum. This second route may supplement this pathway. All membrane-localized enzymes are coloured dark green in the image. First, dihydroxyacetone phosphate (or glycerone phosphate) from glycolysis is used by the cytosolic enzyme glycerol-3-phosphate dehydrogenase [NAD(+)] to synthesize sn-glycerol 3-phosphate. Second, the mitochondrial outer membrane enzyme glycerol-3-phosphate acyltransferase esterifies an acyl-group to the sn-1 position of sn-glycerol 3-phosphate to form 1-acyl-sn-glycerol 3-phosphate (lysophosphatidic acid or LPA). Third, the enzyme 1-acyl-sn-glycerol-3-phosphate acyltransferase converts LPA into phosphatidic acid (PA or 1,2-diacyl-sn-glycerol 3-phosphate) by esterifying an acyl-group to the sn-2 position of the glycerol backbone. PA is then transferred to the inner mitochondrial membrane to continue cardiolipin synthesis. Fourth, magnesium-dependent phosphatidate cytidylyltransferase catalyzes the conversion of PA into CDP-diacylglycerol. Fifth, CDP-diacylglycerol--glycerol-3-phosphate 3-phosphatidyltransferase synthesizes phosphatidylglycerophosphate (PGP). Sixth, phosphatidylglycerophosphatase and protein-tyrosine phosphatase dephosphorylates PGP to form phosphatidylglycerol (PG). Last, cardiolipin synthase catalyzes the synthesis of cardiolipin by transferring a phosphatidyl group from a second CDP-diacylglycerol to PG. It requires a divalent metal cation cofactor.

## Proteins
Glycerol-3-phosphate acyltransferase 1, mitochondrial (Gpam, Q61586); Phosphatidylglycerophosphatase and protein-tyrosine phosphatase 1 (Ptpmt1, Q66GT5); CDP-diacylglycerol--glycerol-3-phosphate 3-phosphatidyltransferase, mitochondrial (Pgs1, Q8BHF7); Phosphatidate cytidylyltransferase 2 (Cds2, Q99L43); 1-acyl-sn-glycerol-3-phosphate acyltransferase epsilon (Agpat5, Q9D1E8); Cardiolipin synthase (CMP-forming) (Crls1, Q80ZM8); Glycerol-3-phosphate dehydrogenase [NAD(+)], cytoplasmic (Gpd1, P13707)

## Metabolites
CDP-DG(16:0/16:0); CDP-DG(20:4(5Z,8Z,11Z,14Z)/18:1(9Z)); CL(16:0/16:0/20:4(5Z,8Z,11Z,14Z)/18:1(9Z)); Coenzyme A; Cytidine monophosphate; Cytidine triphosphate; Dihydroxyacetone phosphate; Glycerol 3-phosphate; Hydrogen Ion; LPA(16:0/0:0); NAD; NADH; PA(16:0/16:0); PG(16:0/16:0); PGP(16:0/16:0); Palmityl-CoA; Phosphate; Pyrophosphate; Water

## Steps
1. NADH + Dihydroxyacetone phosphate + Hydrogen Ion => NAD + Glycerol 3-phosphate; catalyst: Glycerol-3-phosphate dehydrogenase [NAD(+)], cytoplasmic (Gpd1)
2. Palmityl-CoA + Glycerol 3-phosphate => Coenzyme A + LPA(16:0/0:0); catalyst: Glycerol-3-phosphate acyltransferase 1, mitochondrial (Gpam)
3. Palmityl-CoA + LPA(16:0/0:0) => Coenzyme A + PA(16:0/16:0); catalyst: 1-acyl-sn-glycerol-3-phosphate acyltransferase epsilon (Agpat5)
4. Transport: PA(16:0/16:0) [Mitochondrial Outer Membrane] => PA(16:0/16:0) [Mitochondrial Inner Membrane]
5. Cytidine triphosphate + PA(16:0/16:0) => Pyrophosphate + CDP-DG(16:0/16:0); catalyst: Phosphatidate cytidylyltransferase 2 (Cds2); EC 2.7.7.41
6. Glycerol 3-phosphate + CDP-DG(16:0/16:0) => Cytidine monophosphate + PGP(16:0/16:0); catalyst: CDP-diacylglycerol--glycerol-3-phosphate 3-phosphatidyltransferase, mitochondrial (Pgs1); EC 2.7.8.5
7. Water + PGP(16:0/16:0) => PG(16:0/16:0) + Phosphate; catalyst: Phosphatidylglycerophosphatase and protein-tyrosine phosphatase 1 (Ptpmt1)
8. PG(16:0/16:0) + CDP-DG(20:4(5Z,8Z,11Z,14Z)/18:1(9Z)) => CL(16:0/16:0/20:4(5Z,8Z,11Z,14Z)/18:1(9Z)) + Cytidine monophosphate; catalyst: Cardiolipin synthase (CMP-forming) (Crls1)

## Linked pathways
Glycolysis via Dihydroxyacetone phosphate